257309.4 (emmamglass/PATHGENN), a genome-scale metabolic model of Corynebacterium diphtheriae NCTC 13129: subsystems with one or two reactions
The model file names no subsystems; reactions are grouped by the subsystem or pathway that their identifiers have in BiGG, VMH, KEGG or MetaCyc, so a group may be only a fragment of its pathway.
Gene identifiers with a prefix, such as chq:AQ619_17110, appear to be sequence matches in KEGG and can belong to other species.

- GDP-mannose + Dolichyl phosphate + H+ <=> Dolichyl phosphate D-mannose + GDP in the cytosol. GDPmannose:dolichyl-phosphate O-beta-D-mannosyltransferase (EC 2.4.1.83), encoded by chq:AQ619_17110 or cdi:DIP1226 or sat:SYN_02391 or hals:D7D81_14135.
Subsystem: N-Glycan biosynthesis

- H2 + NAD <=> NADH + H+ in the cytosol. Hydrogen:NAD+ oxidoreductase (EC 1.12.1.2, 1.12.1.5), encoded by cdh:CDB402_0590.
Subsystem: hydrogen oxidation II (aerobic, NAD)

- NAD + CoA + Pyruvate <=> NADH + CO2 + Acetyl-CoA in the cytosol. Pyruvate Dehydrogenase (EC 1.2.1.-, 1.2.1.M10, 1.2.4.1), encoded by tpe:Tpen_1824 or cthm:CFE_2278 or cdi:DIP0368 or ehr:EHR_12850 or cdi:DIP1687.
Subsystem: pyruvate fermentation to acetate and lactate I

- 2-Oxoglutarate + NAD + CoA <=> Succinyl-CoA + NADH + CO2 in the cytosol. 2-Oxoglutarate dehydrogenase complex (EC 1.2.1.M9, 1.2.4.2, 1.8.1.4), encoded by tpe:Tpen_1824 or cthm:CFE_2278 or cdi:DIP0368 or ehr:EHR_12850 or cdi:DIP1002 or cdi:DIP1639.
Subsystem: superpathway of cytosolic glycolysis (plants), pyruvate dehydrogenase and TCA cycle

- H+ + H2CO3 <=> H2O + CO2 in the cytosol. Carbonic acid hydro-lyase (EC 4.2.1.1), encoded by acta:C1701_21735 or cdi:DIP1979.
Subsystem: cyanate degradation

- (2-Naphthyl)methanol + NAD <=> 2-Naphthaldehyde + NADH + H+ in the cytosol. Alcohol:Nad+ Oxidoreductase (EC 1.1.1.1), encoded by nzo:SAMEA4504057_0298 or cdi:DIP2114.
- 1-Naphthalenemethanol + NAD <=> 1-Naphthaldehyde + NADH + H+ in the cytosol. 1-Hydroxymethylnaphthalene:Nad+ Oxidoreductase (EC 1.1.1.1), encoded by nzo:SAMEA4504057_0298 or cdi:DIP2114.
Subsystem: Naphthalene degradation

- L-Alanine <=> D-Alanine in the cytosol. ALAR (EC 5.1.1.1), encoded by rrs:RoseRS_2559 or cdi:DIP0568 or caz:CARG_08065.
- 2 D-Alanine + ATP => Ala-Ala + ADP + Phosphate + H+ in the cytosol. ALAALAr (EC 6.3.2.4), encoded by cdi:DIP1131.
Subsystem: D-Alanine metabolism

- O-Acetyl-L-serine + Selenide <=> Selenocysteine + Acetate in the cytosol. O3-Acetyl-L-serine acetate-lyase (adding hydrogen sulfide) (EC 2.5.1.47), encoded by cdi:DIP1890.
Subsystem: superpathway of seleno-compound metabolism

- FMNH2 + NAD <=> NADH + FMN + H+ in the cytosol. FMNH2:NAD+ oxidoreductase (EC 1.5.1.-, 1.5.1.29, 1.5.1.39), encoded by cus:CulFRC11_0113.
- NADPH + FMN + H+ <=> NADP + FMNH2 in the cytosol. FMN reductase (EC 1.5.1.-, 1.5.1.29, 1.5.1.38), encoded by cus:CulFRC11_0113 or cdi:DIP1437 or cdp:CD241_0219.
Subsystem: Butirosin and neomycin biosynthesis

- Molybdopterin + ATP <=> 5'-O-{[({[(5aR,8R,9aR)-2-amino-4-oxo-6-sulfanyl-7-sulfido-3,5,5a,8,9a,10-hexahydro-4H-pyrano[3,2-g]pteridin-8-yl]methoxy}phosphinato)oxy]phosphinato}adenosine + PPi in the cytosol. ATP:molybdopterin adenylyltransferase (EC 2.7.7.75), encoded by dgi:Desgi_1200 or rpne:NCTC8284_03738 or mhd:Marky_0063.
- Molybdate + H+ + 5'-O-{[({[(5aR,8R,9aR)-2-amino-4-oxo-6-sulfanyl-7-sulfido-3,5,5a,8,9a,10-hexahydro-4H-pyrano[3,2-g]pteridin-8-yl]methoxy}phosphinato)oxy]phosphinato}adenosine <=> Mo-molybdopterin + H2O + AMP in the cytosol. Adenylyl-Molybdopterin:Molybdate Molybdate Transferase (Amp-Forming) (EC 2.10.1.1), encoded by cdi:DIP0863 or lxl:KDY119_02433 or diz:CT688_01050 or aai:AARI_04680 or iva:Isova_2221 or cdi:DIP0506.
Subsystem: molybdenum cofactor biosynthesis

- Phosphoenolpyruvate + Glycerone => Pyruvate + Glycerone-phosphate in the cytosol. Phosphoenolpyruvate:glycerone phosphotransferase (EC 2.7.1.121), encoded by cdi:DIP2336 or cpeg:CPELA_10950 or rjg:CCGE525_31900 or cdi:DIP2334 or cdi:DIP2335.
Subsystem: glycerol degradation V

- Penam + H2O <=> 6-Aminopenicillanate + Carboxylic acid in the cytosol. Penicillin amidohydrolase (EC 3.5.1.11), encoded by psuu:Psuf_084930.
Subsystem: Penicillin and cephalosporin biosynthesis

- 5-Hydroxyferuloyl-CoA + S-Adenosyl-L-methionine <=> Sinapoyl-CoA + S-Adenosyl-homocysteine + H+ in the cytosol. S-Adenosyl-L-Methionine:Caffeoyl-Coa 3-O-Methyltransferase (EC 2.1.1.104), encoded by mhd:Marky_1547.
- beta-D-Glucosyl-2-coumarinate + H2O <=> 2-Coumarinate + beta-D-Glucose in the cytosol. Beta-D-Glucosyl-2-Coumarinate Glucohydrolase (EC 3.2.1.21), encoded by mfol:DXT68_14260.
Subsystem: Phenylpropanoid biosynthesis

- Inositol 1-phosphate + H2O => L-Inositol + Phosphate in the cytosol. 1D-myo-Inositol 1-phosphate phosphohydrolase (EC 3.1.3.25), encoded by cdd:CDCE8392_1321 or cdi:DIP1559.
- Inositol 4-phosphate + H2O => Phosphate + L-Inositol in the cytosol. 1D-myo-Inositol 4-phosphate phosphohydrolase (EC 3.1.3.25), encoded by cdd:CDCE8392_1321 or cdi:DIP1559.
Subsystem: Inositol phosphate metabolism

- L-Ascorbate + Protein N-pros-phosphohistidine <=> L-Ascorbate 6-phosphate + Protein histidine in the cytosol. rxn07486 (EC 2.7.1.69), encoded by cds:CDC7B_2306 or cda:CDHC04_2236 or cdi:DIP2333.
Subsystem: Ascorbate and aldarate metabolism

- Isobutyryl-CoA + N-desmethyl-4,5-desepoxy-maytansinol <=> N-demethyl--4,5-desepoxy-ansamitocin P-3 + CoA in the cytosol. R09854, encoded by apre:CNX65_16235.
- Aminofructose 6-phosphate + ribose-5-phosphate <=> Iminoerythrose 4-phosphate + Sedoheptulose7-phosphate in the cytosol. 1-deoxy-1-imino-D-erythrose 4-phosphate synthase (EC 2.2.1.1), encoded by cdi:DIP1302.
Subsystem: Biosynthesis of ansamycins

- 3-Oxostearoyl-CoA + NADPH + H+ <=> 3-Hydroxystearoyl-CoA + NADP in the cytosol. rxn07573 (EC 1.1.1.-), encoded by dwd:DSCW_59070 or ffa:FFWV33_19080 or ppy:PPE_04580.
Subsystem: Biosynthesis of unsaturated fatty acids

- 3-Hydroxybutanoyl-CoA <=> H2O + Crotonyl-CoA in the cytosol. Atech2 (EC 4.2.1.119, 4.2.1.17, 4.2.1.55), encoded by dex:HWD60_13890 or cdp:CD241_0797 or cdi:DIP0789.
Subsystem: unsaturated, even numbered fatty acid beta-oxidation

- Glu-tRNA(Gln) + H2O + ATP + L-Glutamine <=> Gln-tRNA(Gln) + ADP + Phosphate + L-Glutamate + H+ in the cytosol. Glu-Trna(Gln):L-Glutamine Amido-Ligase(Adp-Forming) (EC 6.3.5.7), encoded by cdi:DIP1089 or cdi:DIP1079 or cdi:DIP1080.
- Asn-tRNA(Asn) + ADP + Phosphate + L-Glutamate + 2 H+ <=> Asp-tRNA(Asn) + H2O + ATP + L-Glutamine in the cytosol. Asp-tRNA(Asn):L-glutamine amido-ligase (ADP-forming) (EC 6.3.5.6), encoded by cdi:DIP1089 or cdi:DIP1079 or cdi:DIP1080.
Subsystem: Aminoacyl-tRNA biosynthesis

- kdo2-lipid iva + Dodecanoyl-ACP <=> Lauroyl-KDO2-lipid IV(A) + ACP in the cytosol. LAUROYLACYLTRAN-RXN (EC 2.3.1.-, 2.3.1.241), encoded by gpi:GPICK_15395.
- Lipid A disaccharide + ATP <=> Lipid IV(A) + ADP + H+ in the cytosol. Lipid-A 4'-Kinase (EC 2.7.1.130), encoded by vei:Veis_4893.
Subsystem: Lipopolysaccharide biosynthesis

- 5-Oxopentanoate + H2O + NAD <=> Glutarate + NADH + 2 H+ in the cytosol. glutarate-semialdehyde:NAD+ oxidoreductase (EC 1.2.1.20), encoded by cdi:DIP2331 or cdi:DIP0833.
Subsystem: Lysine degradation

- Plasmenylethanolamine + H2O <=> 2-Acyl-1-(1-alkenyl)-sn-glycero-3-phosphate + H+ + Aminoethanol in the cytosol. R07385 (EC 3.1.4.4), encoded by des:DSOUD_0424.
Subsystem: Ether lipid metabolism

- Acrylamide + H2O => Acrylate + NH3 in the cytosol. Acrylamidase (EC 3.5.1.4), encoded by lagg:B0E33_10030 or cmd:B841_12100.
- 2-Hydroxy-6-oxoocta-2,4,7-trienoate + H2O => Oxopent-4-enoate + H+ + Acrylate in the cytosol. 2-Hydroxy-6-oxoocta-2,4,7-trienoate formylhydrolase (EC 3.7.1.9), encoded by nae:BHE16_09080.
Subsystem: Styrene degradation

- D-fructose-6-phosphate + Glyceraldehyde3-phosphate <=> D-Xylulose5-phosphate + D-Erythrose4-phosphate in the cytosol. Transketolase, Putative (EC 2.2.1.1), encoded by cdi:DIP1302.
- D-Erythrose4-phosphate + Glycerone-phosphate <=> Sedoheptulose 1,7-bisphosphate in the cytosol. Sedoheptulose 1,7-Bisphosphate D-Glyceraldehyde-3-Phosphate-Lyase (EC 4.1.2.-, 4.1.2.13), encoded by cdi:DIP2094.
Subsystem: Carbon fixation in photosynthetic organisms

- Chloroacetic acid + H2O <=> Cl- + H+ + Glycolate in the cytosol. Chloroacetic acid halidohydrolase (EC 3.8.1.2, 3.8.1.3), encoded by sbh:SBI_04223.
Subsystem: Chlorocyclohexane and chlorobenzene degradation

- Demethylphosphinothricin + Acetyl-CoA <=> N-Adpt + CoA + H+ in the cytosol. acetyl-CoA:demethylphosphinothricin N-acetyltransferase (EC 2.3.1.-, 2.3.1.183), encoded by sgs:AVL59_43885.
Subsystem: Phosphonate and phosphinate metabolism

- UDP-N-acetylglucosamine + Undecaprenylphosphate <=> Undecaprenyl diphospho N-acetyl-glucosamine + UMP in the cytosol. Udp-N-Acetyl-D-Glucosamine:Undecaprenyl-Phosphate N-Acetyl-D-Glucosamine Phosphotransferase (EC 2.7.8.33), encoded by cdi:DIP1044.
Subsystem: enterobacterial common antigen biosynthesis

- 6 Methylmalonyl-CoA + 6 NADPH + 12 H+ + Propionyl-CoA => 6-Deoxyerythronolide B + H2O + 6 NADP + 7 CoA + 6 CO2 in the cytosol. Propanoyl-Coa:(2S)-Methylmalonyl-Coa Malonyltransferase (Cyclizing) (EC 2.3.1.94), encoded by ag:AAG13917.
Subsystem: Biosynthesis of 12-, 14- and 16-membered macrolides

- Sulfatide + H2O <=> Cerebroside + Sulfate + H+ in the cytosol. Sulfatide sulfohydrolase (EC 3.1.6.1, 3.1.6.8), encoded by vir:X953_15095.
- 5-acetamido-3,5-dideoxy-D-glycero-beta-D-galacto-non-2-ulopyranosonate + Cerebroside <=> GM4 + H2O in the cytosol. Acylneuraminyl hydrolase (EC 3.2.1.18), encoded by cdi:DIP0330 or cdi:DIP0543.
Subsystem: Sphingolipid metabolism

- Estrone 3-sulfate + H2O => Estrone + Sulfate + H+ in the cytosol. Estrone 3-sulfate sulfohydrolase (EC 3.1.6.1, 3.1.6.2), encoded by vir:X953_15095.
Subsystem: Steroid hormone biosynthesis

- L-Idonate + NADP <=> 5-Dehydrogluconate + NADPH + H+ in the cytosol. L-Idonate:NADP oxidoreductase (EC 1.1.1.128, 1.1.1.264), encoded by cdp:CD241_0209.
Subsystem: L-idonate degradation

- Apoprotein + Octanoyl-ACP <=> Protein N6-(octanoyl)lysine + H+ + ACP in the cytosol. octanoyl-[acp]:protein N6-octanoyltransferase (EC 2.3.1.181), encoded by cdi:DIP1640.
Subsystem: Lipoic acid metabolism

- Plicamycin => 4'-keto-mithramycin + 2 H+ in the cytosol. R09354, encoded by ag:CAK50787.
Subsystem: Biosynthesis of type II polyketide products

- 2-Oxepanone + H2O => 6-Hydroxyhexanoate + H+ in the cytosol. epsilon-Caprolactone lactonohydrolase (EC 3.1.1.-, 3.1.1.17), encoded by lmoi:VV02_16325.
- N-Cyclohexylformamide + H+ <=> Cyclohexyl isocyanide + H2O in the cytosol. N-cyclohexylformamide hydro-lyase (EC 4.2.1.103), encoded by nen:NCHU2750_51300.
Subsystem: Caprolactam degradation

- 2-Hydroxy-5-methyl-cis,cis-muconic semialdehyde + H2O => 2-Hydroxy-cis-hex-2,4-dienoate + Formate + H+ in the cytosol. 2-Hydroxy-5-methyl-cis,cis-muconic-semialdehyde formylhydrolase (EC 3.7.1.9), encoded by nae:BHE16_09080.
Subsystem: Xylene degradation

- 15(S)-HPETE + 2 GSH => Oxidized glutathione + 15(S)-HETE + H2O in the cytosol. Glutathione: 15-HPETE oxidoreductase (EC 1.11.1.9), encoded by cdi:DIP1925.
- 5(S)-HPETE + 2 GSH => 5-HETE + H2O + Oxidized glutathione in the cytosol. Glutathione: 5-HPETE oxidoreductase (EC 1.11.1.9), encoded by cdi:DIP1925.
Subsystem: Arachidonic acid metabolism

- (2E)-5-Methylhexa-2,4-dienoyl-CoA + H2O <=> 3-Hydroxy-5-methylhex-4-enoyl-CoA in the cytosol. 3-hydroxy-5-methylhex-4-enoyl-CoA hydro-lyase (EC 4.2.1.-, 4.2.1.17), encoded by cdp:CD241_0797 or cdi:DIP0789.
Subsystem: Geraniol degradation

- NADP + Propionyl-CoA <=> NADPH + H+ + Acrylyl-CoA in the cytosol. Propanoyl-Coa:Nadp+ 2-Oxidoreductase, Nucleus (EC 1.3.1.-, 1.3.1.84), encoded by cde:CDHC02_1739.
Subsystem: Carbon fixation pathways in prokaryotes

- 1,4-Androstadiene-3,17-dione + NADH + O2 + H+ => 9alpha-Hydroxyandrosta-1,4-diene-3,17-dione + H2O + NAD in the cytosol. Androsta-1,4-Diene-3,17-Dione,Nadh:Oxygen Oxidoreductase (9Alpha-Hydroxylating) (EC 1.14.13.142), encoded by rrt:4535765_04385.
Subsystem: Steroid degradation

- NADPH + H+ + (2E)-Hexadecenoyl-[acp] => NADP + Palmitoyl-ACP in the cytosol. Trans Hexadecenoyl-[Acp] Reductase (Nadph, B-Specific) (EC 1.3.1.10, 1.3.1.39), no gene assigned.
Subsystem: palmitate biosynthesis I (animals and fungi)

- Isopentenyldiphosphate + Farnesyldiphosphate => trans,trans,cis-Geranylgeranyl diphosphate + PPi + H+ in the cytosol. Farnesyl Diphosphate:Isopentenyl Diphosphate Farnesyl Cistransferase (EC 2.5.1.-), no gene assigned.
Subsystem: rubber biosynthesis

- H2O + NADP + p-Hydroxybenzaldehyde => NADPH + 2 H+ + 4-Hydroxybenzoate in the cytosol. 4-Hydroxybenzaldehyde:NADP+ oxidoreductase (EC 1.2.1.7), no gene assigned.
Subsystem: Toluene degradation

- 2 Fe2+ [extracellular] => 2 Fe2+ [cytosol]. RXN-9458.ce, no gene assigned.
Subsystem: iron reduction and absorption

- Undecaprenyl diphospho N-acetyl-glucosamine + UDP-N-acetyl-D-mannosamine => N-Acetyl-beta-D-mannosaminyl-1,4-N-acetyl-D- glucosaminyldiphosphoundecaprenol + UDP in the cytosol. Udp-N-Acetyl-D-Mannosamine:N-Acetyl-Beta-D-Glucosaminyldiphosphoundecaprenol Beta-1,4-N-Acetylmannosaminyltransferase (EC 2.4.1.187), no gene assigned.
Subsystem: poly(ribitol phosphate) wall teichoic acid biosynthesis I (B. subtilis)

- Pyruvate + L-Aspartate4-semialdehyde => Dihydrodipicolinate + 2 H2O + H+ in the cytosol. L-Aspartate-4-Semialdehyde Hydro-Lyase (Adding Pyruvate And Cyclizing) (EC 4.2.1.52), no gene assigned.
Subsystem: L-lysine biosynthesis I

- L-Aspartate [extracellular] => L-Aspartate [cytosol]. L-aspartate transport via diffusion (extracellular to periplasm), no gene assigned.
Subsystem: C4 photosynthetic carbon assimilation cycle, NAD-ME type